749219.3 (emmamglass/PATHGENN): Ubiquinone and other terpenoid-quinone biosynthesis
Organism: Moraxella catarrhalis RH4
19 reactions and 16 genes.
The model file names no subsystems; reactions are grouped by the subsystem or pathway that their identifiers have in BiGG, VMH, KEGG or MetaCyc, so a group may be only a fragment of its pathway.
Identifiers like gsn:YC6258_02578 are KEGG genes, often of other species, which seem to stand in for this genome's matching genes.

1. 4-Hydroxybenzoyl-CoA hydrolase (rxn00965_c), EC 3.1.2.23
   4-Hydroxybenzoyl-CoA + H2O -> 4-Hydroxybenzoate + CoA + H+  (cytosol)
   Genes: gsn:YC6258_02578 or avn:Avin_36680

2. All-Trans-Octaprenyl-Diphosphate:4-Hydroxybenzoate 3-Octaprenyltransferase (rxn03893_c), EC 2.5.1.-, 2.5.1.39
   Farnesylfarnesylgeraniol + 4-Hydroxybenzoate -> 3-Octaprenyl-4-hydroxybenzoate + PPi + H+  (cytosol)
   Genes: mct:MCR_1337

3. Polyisopentenylpyrolinate:4-hydroxybenzoate nonaprenyltransferase (rxn11643_c), EC 2.5.1.-, 2.5.1.39
   Polyprenyl diphosphate + 4-Hydroxybenzoate <-> 4-Hydroxy-3-polyprenylbenzoate + PPi + H+  (cytosol)
   Genes: mct:MCR_1337

4. R05614 (rxn32357_c), EC 2.1.1.64
   2-Octaprenyl-3-methyl-5-hydroxy-6-methoxy-1,4-benzoquinone + S-Adenosyl-L-methionine <-> Ubiquinone-8 + S-Adenosyl-homocysteine + 3 H+  (cytosol)
   Genes: lcd:clem_07615 or mct:MCR_1825

5. S-Adenosyl-L-Methionine:3-(All-Trans-Octaprenyl)Benzene-1,2-Diol 2-O-Methyltransferase (rxn03395_c), EC 2.1.1.222
   2-Octaprenyl-6-hydroxyphenol + S-Adenosyl-L-methionine <-> 2-Octaprenyl-6-methoxyphenol + S-Adenosyl-homocysteine + H+  (cytosol)
   Genes: lcd:clem_07615 or mct:MCR_1825

6. S-Adenosyl-L-Methionine:3-Polyprenylcatechol 1-O-Methyltransferase; (rxn33220_c), EC 2.1.1.-, 2.1.1.222
   3-Polyprenylcatechol + S-Adenosyl-L-methionine <-> 2-Polyprenyl-6-methoxyphenol + S-Adenosyl-homocysteine + H+  (cytosol)
   Genes: lcd:clem_07615 or mct:MCR_1825

7. R08781 (rxn15785_c), EC 2.1.1.114, 2.1.1.64
   2-Polyprenyl-3-methyl-5-hydroxy-6-methoxy-1,4-benzoquinone + S-Adenosyl-L-methionine <-> S-Adenosyl-homocysteine + Q  (cytosol)
   Genes: lcd:clem_07615 or mct:MCR_1825

8. R08774 (rxn15783_c), EC 2.1.1.201
   2-Polyprenyl-6-methoxy-1,4-benzoquinone + S-Adenosyl-L-methionine <-> 2-Polyprenyl-3-methyl-6-methoxy-1,4-benzoquinone + S-Adenosyl-homocysteine + H+  (cytosol)
   Genes: stea:C0679_08215 or mct:MCR_0635

9. S-Adenosyl-L-Methione:Demethylmenaquinone Methyltransferase (rxn06831_c), EC 2.1.1.163
   2dmmq7 + S-Adenosyl-L-methionine <-> S-Adenosyl-homocysteine + H+ + mql7  (cytosol)
   Genes: stea:C0679_08215 or mct:MCR_0635

10. S-adenosyl-L-methione:demethylmenaquinol methyltransferase (rxn16584_c), EC 2.1.1.163
   Demethylmenaquinol + S-Adenosyl-L-methionine <-> S-Adenosyl-homocysteine + H+ + Menaquinol  (cytosol)
   Genes: stea:C0679_08215 or mct:MCR_0635

11. Nadh:Menaquinone Oxidoreductase (rxn11156_c), EC 1.6.5.2
   mql7 + NADH + H+ <-> Menaquinol + NAD  (cytosol)
   Genes: dat:HRM2_16600 or mct:MCR_1497

12. R08773 (rxn15782_c), EC 1.14.13.-
   O2 + 2-Polyprenyl-6-methoxyphenol <-> 2-Polyprenyl-6-methoxy-1,4-benzoquinone + H2O  (cytosol)
   Genes: mct:MCR_1259

13. rxn03394 (rxn03394_c), EC 1.14.13.-
   2-Octaprenylphenol + NADPH + O2 + H+ -> 2-Octaprenyl-6-hydroxyphenol + H2O + NADP  (cytosol)
   Genes: mct:MCR_1088 or mct:MCR_1487

14. 2-polyprenylphenol,NADPH:oxygen oxidoreductase (6-hydroxylating) (rxn32466_c)
   2-Polyprenylphenol + NADPH + O2 + H+ <-> H2O + NADP + 3-Polyprenylcatechol  (cytosol)
   Genes: mct:MCR_1088 or mct:MCR_1487

15. Tyrosine Transaminase (rxn37937_c), EC 2.6.1.1, 2.6.1.5, 2.6.1.57
   L-Tyrosine + 2-Oxoglutarate <-> p-hydroxyphenylpyruvate + L-Glutamate  (cytosol)
   Genes: mct:MCR_1745 or mct:MCR_1818

16. 4-Hydroxyphenylpyruvate-Dioxygenase-Rxn.E (rxn37995_c), EC 1.13.11.27
   O2 + p-hydroxyphenylpyruvate -> Homogentisate + CO2  (cytosol)
   Genes: mct:MCR_1012

17. chorismate pyruvate-lyase (4-hydroxybenzoate-forming) (rxn00966_c), EC 4.1.3.40
   Chorismate -> Pyruvate + 4-Hydroxybenzoate  (cytosol)
   Genes: mct:MCR_1624

18. rxn03397_c, EC 2.1.1.201
   2-Octaprenyl-6-methoxy-1,4-benzoquinone + S-Adenosyl-L-methionine -> 2-Octaprenyl-3-methyl-6-methoxy-1,4-benzoquinone + S-Adenosyl-homocysteine + H+  (cytosol)
   Genes: stea:C0679_08215 or mct:MCR_0635

19. rxn04674 (rxn04674_c), EC 2.1.1.163
   Demethylphylloquinone + S-Adenosyl-L-methionine -> Vitamin K1 + S-Adenosyl-homocysteine + H+  (cytosol)
   Genes: stea:C0679_08215 or mct:MCR_0635

Genes: gsn:YC6258_02578, avn:Avin_36680, mct:MCR_1337, dat:HRM2_16600, mct:MCR_1497, lcd:clem_07615, mct:MCR_1825, mct:MCR_1088, mct:MCR_1487, mct:MCR_1745, mct:MCR_1818, mct:MCR_1624, stea:C0679_08215, mct:MCR_0635, mct:MCR_1012, mct:MCR_1259